# Cardiolipin Biosynthesis CL(a-13:0/i-16:0/i-17:0/a-15:0) (SMP0046744, PW047650)

Organism: Homo sapiens
Category: Disease

## Summary
Cardiolipin (CL) is an important component of the inner mitochondrial membrane where it constitutes about 20% of the total lipid composition. It is essential for the optimal function of numerous enzymes that are involved in mitochondrial energy metabolism. (Wikipedia) Cardiolipin biosynthesis occurs mainly in the mitochondria, but there also exists an alternative synthesis route for CDP-diacylglycerol that takes place in the endoplasmic reticulum. This second route may supplement this pathway. All membrane-localized enzymes are coloured dark green in the image. First, dihydroxyacetone phosphate (or glycerone phosphate) from glycolysis is used by the cytosolic enzyme glycerol-3-phosphate dehydrogenase [NAD(+)] to synthesize sn-glycerol 3-phosphate. Second, the mitochondrial outer membrane enzyme glycerol-3-phosphate acyltransferase esterifies an acyl-group to the sn-1 position of sn-glycerol 3-phosphate to form 1-acyl-sn-glycerol 3-phosphate (lysophosphatidic acid or LPA). Third, the enzyme 1-acyl-sn-glycerol-3-phosphate acyltransferase converts LPA into phosphatidic acid (PA or 1,2-diacyl-sn-glycerol 3-phosphate) by esterifying an acyl-group to the sn-2 position of the glycerol backbone. PA is then transferred to the inner mitochondrial membrane to continue cardiolipin synthesis. Fourth, magnesium-dependent phosphatidate cytidylyltransferase catalyzes the conversion of PA into CDP-diacylglycerol. Fifth, CDP-diacylglycerol--glycerol-3-phosphate 3-phosphatidyltransferase synthesizes phosphatidylglycerophosphate (PGP). Sixth, phosphatidylglycerophosphatase and protein-tyrosine phosphatase dephosphorylates PGP to form phosphatidylglycerol (PG). Last, cardiolipin synthase catalyzes the synthesis of cardiolipin by transferring a phosphatidyl group from a second CDP-diacylglycerol to PG. It requires a divalent metal cation cofactor. Newly synthesized cardiolipins undergo remodeling, a process carried out by the enzyme tafazzin. A mutated tafazzin gene disrupts this post-synthetic remodeling and causes Barth syndrome (BTHS), an X-linked human disease (PMID: 16973164). BTHS patients seem to lack acyl specificity and consequently, many potential cardiolipin species can exist (PMID: 16226238).

## Reactions
1. NADH + Dihydroxyacetone phosphate + Hydrogen Ion => NAD + Glycerol 3-phosphate; catalysed by Glycerol-3-phosphate dehydrogenase [NAD(+)], cytoplasmic (GPD1)
2. Anteisotridecanoyl-CoA + Glycerol 3-phosphate => Coenzyme A + LPA(a-13:0/0:0); catalysed by Glycerol-3-phosphate acyltransferase 1, mitochondrial (GPAM)
3. Isohexadecanoyl-CoA + LPA(a-13:0/0:0) => Coenzyme A + PA(a-13:0/i-16:0); catalysed by 1-acyl-sn-glycerol-3-phosphate acyltransferase epsilon (AGPAT5)
4. Cytidine triphosphate + PA(a-13:0/i-16:0) => CDP-DG(a-13:0/i-16:0) + Pyrophosphate; catalysed by Phosphatidate cytidylyltransferase 2 (CDS2); EC 2.7.7.41
5. CDP-DG(a-13:0/i-16:0) + Glycerol 3-phosphate => Cytidine monophosphate + PGP(a-13:0/i-16:0); catalysed by CDP-diacylglycerol--glycerol-3-phosphate 3-phosphatidyltransferase, mitochondrial (PGS1); EC 2.7.8.5
6. Water + PGP(a-13:0/i-16:0) => Phosphate + PG(a-13:0/i-16:0); catalysed by Phosphatidylglycerophosphatase and protein-tyrosine phosphatase 1 (PTPMT1)
7. CDP-DG(i-17:0/a-15:0) + PG(a-13:0/i-16:0) => Cytidine monophosphate + CL(a-13:0/i-16:0/i-17:0/a-15:0); catalysed by Cardiolipin synthase (CRLS1)

## Linked pathways
Glycolysis via Dihydroxyacetone phosphate

## Proteins
Phosphatidate cytidylyltransferase 2 (CDS2, O95674); Cardiolipin synthase (CRLS1, Q9UJA2); CDP-diacylglycerol--glycerol-3-phosphate 3-phosphatidyltransferase, mitochondrial (PGS1, Q32NB8); Glycerol-3-phosphate acyltransferase 1, mitochondrial (GPAM, Q9HCL2); Glycerol-3-phosphate dehydrogenase [NAD(+)], cytoplasmic (GPD1, P21695); Phosphatidylglycerophosphatase and protein-tyrosine phosphatase 1 (PTPMT1, Q8WUK0); 1-acyl-sn-glycerol-3-phosphate acyltransferase epsilon (AGPAT5, Q9NUQ2)

## Metabolites
Anteisotridecanoyl-CoA; CDP-DG(a-13:0/i-16:0); CDP-DG(i-17:0/a-15:0); CL(a-13:0/i-16:0/i-17:0/a-15:0); Coenzyme A; Cytidine monophosphate; Cytidine triphosphate; Dihydroxyacetone phosphate; Glycerol 3-phosphate; Hydrogen Ion; Isohexadecanoyl-CoA; LPA(a-13:0/0:0); NAD; NADH; PA(a-13:0/i-16:0); PG(a-13:0/i-16:0); PGP(a-13:0/i-16:0); Phosphate; Pyrophosphate; Water

## References
PMID 16678169, PMID 21173190, PMID 22409430, PMID 18238778, PMID 16460752, PMID 24549054, PMID 7772607, PMID 14702039, PMID 17974005